# Cardiolipin Biosynthesis CL(16:0/22:5(7Z,10Z,13Z,16Z,19Z)/16:1(9Z)/20:4(5Z,8Z,11Z,14Z)) (SMP0208008)

Organism: Homo sapiens
Category: Metabolic

## Description
Cardiolipin (CL) is an important component of the inner mitochondrial membrane where it constitutes about 20% of the total lipid composition. It is essential for the optimal function of numerous enzymes that are involved in mitochondrial energy metabolism (Wikipedia). Cardiolipin biosynthesis occurs mainly in the mitochondria, but there also exists an alternative synthesis route for CDP-diacylglycerol that takes place in the endoplasmic reticulum. This second route may supplement this pathway. All membrane-localized enzymes are coloured dark green in the image. First, dihydroxyacetone phosphate (or glycerone phosphate) from glycolysis is used by the cytosolic enzyme glycerol-3-phosphate dehydrogenase [NAD(+)] to synthesize sn-glycerol 3-phosphate. Second, the mitochondrial outer membrane enzyme glycerol-3-phosphate acyltransferase esterifies an acyl-group to the sn-1 position of sn-glycerol 3-phosphate to form 1-acyl-sn-glycerol 3-phosphate (lysophosphatidic acid or LPA). Third, the enzyme 1-acyl-sn-glycerol-3-phosphate acyltransferase converts LPA into phosphatidic acid (PA or 1,2-diacyl-sn-glycerol 3-phosphate) by esterifying an acyl-group to the sn-2 position of the glycerol backbone. PA is then transferred to the inner mitochondrial membrane to continue cardiolipin synthesis. Fourth, magnesium-dependent phosphatidate cytidylyltransferase catalyzes the conversion of PA into CDP-diacylglycerol. Fifth, CDP-diacylglycerol--glycerol-3-phosphate 3-phosphatidyltransferase synthesizes phosphatidylglycerophosphate (PGP). Sixth, phosphatidylglycerophosphatase and protein-tyrosine phosphatase dephosphorylates PGP to form phosphatidylglycerol (PG). Last, cardiolipin synthase catalyzes the synthesis of cardiolipin by transferring a phosphatidyl group from a second CDP-diacylglycerol to PG. It requires a divalent metal cation cofactor.

## Proteins
Glycerol-3-phosphate dehydrogenase [NAD(+)], cytoplasmic (GPD1, P21695); 1-Acyl-sn-glycerol-3-phosphate acyltransferase epsilon (AGPAT5, Q9NUQ2); Phosphatidate cytidylyltransferase 2 (CDS2, O95674); CDP-diacylglycerol--glycerol-3-phosphate 3-phosphatidyltransferase, mitochondrial (PGS1, Q32NB8); Phosphatidylglycerophosphatase and protein-tyrosine phosphatase 1 (PTPMT1, Q8WUK0); Cardiolipin synthase (CRLS1, Q9UJA2); Glycerol-3-phosphate acyltransferase

## Genes in the diagram
GPAM

## Metabolites
CDP-DG(16:0/22:5(7Z,10Z,13Z,16Z,19Z)); CDP-DG(16:1(9Z)/20:4(5Z,8Z,11Z,14Z)); Clupanodonoyl-CoA; Coenzyme A; Cytidine monophosphate; Cytidine triphosphate; Dihydroxyacetone phosphate; Glycerol 3-phosphate; Hydrogen Ion; LysoPA(16:0/0:0); NAD; NADH; PA(16:0/22:5(7Z,10Z,13Z,16Z,19Z)); PG(16:0/16:0); PGP(16:0/22:5(7Z,10Z,13Z,16Z,19Z)); Phosphate; Pyrophosphate; Water

## Reactions among these elements
1. Dihydroxyacetone phosphate + NADH => Glycerol 3-phosphate + NAD; catalyst: Glycerol-3-phosphate dehydrogenase [NAD(+)], cytoplasmic (GPD1)
2. LysoPA(16:0/0:0) + Clupanodonoyl-CoA => PA(16:0/22:5(7Z,10Z,13Z,16Z,19Z)) + Coenzyme A; catalyst: 1-Acyl-sn-glycerol-3-phosphate acyltransferase epsilon (AGPAT5)
3. Cytidine triphosphate + PA(16:0/22:5(7Z,10Z,13Z,16Z,19Z)) => Pyrophosphate + CDP-DG(16:0/22:5(7Z,10Z,13Z,16Z,19Z)); catalyst: Phosphatidate cytidylyltransferase 2 (CDS2)
4. CDP-DG(16:0/22:5(7Z,10Z,13Z,16Z,19Z)) + Glycerol 3-phosphate => PGP(16:0/22:5(7Z,10Z,13Z,16Z,19Z)) + Cytidine monophosphate; catalyst: CDP-diacylglycerol--glycerol-3-phosphate 3-phosphatidyltransferase, mitochondrial (PGS1)

## References
PMID 16678169, PMID 21173190, PMID 22409430, PMID 16460752, PMID 24549054, PMID 7772607, PMID 14702039, PMID 17974005